Sulfur metabolism in Dialister sp. CAG:357
Subsystem of 1262869.0 (lanl/friendlyNets), a genome-scale metabolic model of Dialister sp. CAG:357. It holds 3 reactions and 2 genes.
The model file names no subsystems; reactions are grouped by the subsystem or pathway that their identifiers have in BiGG, VMH, KEGG or MetaCyc, so a group may be only a fragment of its pathway.

- 3-phosphoadenylylsulfate + trdrd -> Adenosine 3-5-bisphosphate + H+ + Sulfite + trdox in the cytosol. adenosine 3',5'-bisphosphate,sulfite:oxidized-thioredoxin oxidoreductase (3'-phosphoadenosine-5'-phosphosulfate -forming) (EC 1.8.4.8), encoded by CDD80916.1 or CDD81021.1.
- H2O + O2 + Sulfite -> H2O2 + Sulfate + H+ in the cytosol. Sulfite:oxygen oxidoreductase (EC 1.8.3.1), no gene assigned.
- 2 Cytochrome c3+ + H2S -> S + H+ + 2 Cytochrome c2+ in the cytosol. hydrogen-sulfide:flavocytochrome c oxidoreductase (EC 1.8.2.3), no gene assigned.

Genes: CDD80916.1, CDD81021.1